A KEGG organism pathway
Organism: Mycobacterium tuberculosis CDC1551 (Prokaryotes > Bacteria > Actinomycetota > Mycobacterium)
Derived from the reference map by orthology, which does not show that the pathway is active here.

## Reactions
* L-4-Hydroxyphenylglycine + L-Arginine + L-Serine => Nocardicin G. 5 ATP + 3 L-4-Hydroxyphenylglycine + L-Arginine + L-Serine + H2O <=> 5 AMP + 5 Diphosphate + Nocardicin G + L-4-Hydroxyphenylglycyl-L-arginine (R10880). Catalysed by MbtH protein: mbtH (MT2445.1).
* L-Aspartate => 4-Phospho-L-aspartate. ATP + L-Aspartate <=> ADP + 4-Phospho-L-aspartate (R00480, EC 2.7.2.4). Catalysed by aspartate kinase: ask (MT3812).
* Sulfate => Adenylyl sulfate. ATP + Sulfate <=> Diphosphate + Adenylyl sulfate (R00529, EC 2.7.7.4). Catalysed by bifunctional enzyme CysN/CysC: cysN (MT1324); sulfate adenylyltransferase subunit 2: cysD (MT1323).
* Pyruvate + L-Aspartate 4-semialdehyde => (2S,4S)-4-Hydroxy-2,3,4,5-tetrahydrodipicolinate. L-Aspartate 4-semialdehyde + Pyruvate <=> (2S,4S)-4-Hydroxy-2,3,4,5-tetrahydrodipicolinate + H2O (R10147, EC 4.3.3.7). Catalysed by 4-hydroxy-tetrahydrodipicolinate synthase: dapA (MT2823).
* (2S,4S)-4-Hydroxy-2,3,4,5-tetrahydrodipicolinate => 2,3,4,5-Tetrahydrodipicolinate. 2,3,4,5-Tetrahydrodipicolinate + NAD+ + H2O <=> (2S,4S)-4-Hydroxy-2,3,4,5-tetrahydrodipicolinate + NADH + H+ (R04198, EC 1.17.1.8). Catalysed by 4-hydroxy-tetrahydrodipicolinate reductase: dapB (MT2843).
* (2S,4S)-4-Hydroxy-2,3,4,5-tetrahydrodipicolinate => 2,3,4,5-Tetrahydrodipicolinate. 2,3,4,5-Tetrahydrodipicolinate + NADP+ + H2O <=> (2S,4S)-4-Hydroxy-2,3,4,5-tetrahydrodipicolinate + NADPH + H+ (R04199, EC 1.17.1.8). Catalysed by 4-hydroxy-tetrahydrodipicolinate reductase: dapB.

## Other genes on the map
* asd (MT3811): aspartate-semialdehyde dehydrogenase [K00133; EC 1.2.1.11]

This pathway is Monobactam biosynthesis - Mycobacterium tuberculosis CDC1551.
KEGG pathway mtc00261
Class: Metabolism > Biosynthesis of other secondary metabolites

Monobactams are beta-lactam antibiotics containing a monocyclic beta-lactam nucleus, which is structurally different from penicillin and cephalosporin core structures with another fused ring. This diagram shows biosynthesis of nocardicin A, a naturally occurring monobactam, via the pentapeptide formed by condensation of L-4-hydroxyphenylglycine (L-pHPG), L-arginine and L-serine. Other naturally occurring monobactams are also shown but the biosynthetic pathway is not yet fully characterized. Sulfazecin and other 3-aminomonobactamic acid derivatives are derived from serine or threonine, and tabtoxinine-beta-lactam is a phytotoxin. Aztreonam, a synthetic monobactam originally isolated as SQ 26,180 from Chromobacterium violaceum, is the first clinically used monobactam.
